Reactions with no subsystem in an organism that the file does not name (part 9 of 19)
Subsystem of ecModel_batch_curated (Yeast-Species-GEMs, ec_yHMPu5000034710_Kluyveromyces_dobzhanskii_GEM), a genome-scale metabolic model of an organism that the file does not name. It holds 3459 reactions and 605 genes.

1523. diglyceride (1-18:1, 2-16:1) [endoplasmic reticulum membrane] SLIME rxn
   diglyceride (1-18:1, 2-16:1) [endoplasmic reticulum membrane] => 0.592944 diglyceride backbone [endoplasmic reticulum membrane] + 0.254413 C16:1 chain [cytoplasm] + 0.282467 C18:1 chain [cytoplasm]
   Note: NOTES: pseudo-reaction part of the SLIMEr formalism (PR #112); units in mg/gDWh

1524. diglyceride (1-18:1, 2-16:1) transport, cytoplasm-ER membrane (reversible)
   diglyceride (1-18:1, 2-16:1) [endoplasmic reticulum membrane] => diglyceride (1-18:1, 2-16:1) [cytoplasm]

1525. diglyceride (1-18:1, 2-16:1) transport, cytoplasm-ER membrane
   diglyceride (1-18:1, 2-16:1) [cytoplasm] => diglyceride (1-18:1, 2-16:1) [endoplasmic reticulum membrane]

1526. diglyceride (1-18:1, 2-16:1) transport, cytoplasm-lipid particle
   diglyceride (1-18:1, 2-16:1) [cytoplasm] => diglyceride (1-18:1, 2-16:1) [lipid particle]

1527. diglyceride (1-18:1, 2-16:1) transport, cytoplasm-lipid particle (reversible)
   diglyceride (1-18:1, 2-16:1) [lipid particle] => diglyceride (1-18:1, 2-16:1) [cytoplasm]

1528. diglyceride (1-18:1, 2-16:1) transport, nucleus-cytoplasm (reversible)
   diglyceride (1-18:1, 2-16:1) [cytoplasm] => diglyceride (1-18:1, 2-16:1) [nucleus]

1529. diglyceride (1-18:1, 2-16:1) transport, nucleus-cytoplasm
   diglyceride (1-18:1, 2-16:1) [nucleus] => diglyceride (1-18:1, 2-16:1) [cytoplasm]

1530. diglyceride (1-18:1, 2-16:1) transport, mitochondrial membrane-cytoplasm (reversible)
   diglyceride (1-18:1, 2-16:1) [cytoplasm] => diglyceride (1-18:1, 2-16:1) [mitochondrial membrane]

1531. diglyceride (1-18:1, 2-16:1) transport, mitochondrial membrane-cytoplasm
   diglyceride (1-18:1, 2-16:1) [mitochondrial membrane] => diglyceride (1-18:1, 2-16:1) [cytoplasm]

1532. IPC synthase (PI (1-16:0, 2-18:1) ceramide-2' (C24)), EC 2.-.-.-
   ceramide-2' (C24) [Golgi] + 1-phosphatidyl-1D-myo-inositol (1-16:0, 2-18:1) [Golgi membrane] => inositol-P-ceramide B' (C24) [Golgi] + diglyceride (1-16:0, 2-18:1) [Golgi membrane]
   Genes: A0A0A8L7L3_9SACH and A0A0A8LA47_9SACH

1533. diglyceride (1-16:0, 2-18:1) transport, ER membrane-Golgi membrane (reversible)
   diglyceride (1-16:0, 2-18:1) [Golgi membrane] => diglyceride (1-16:0, 2-18:1) [endoplasmic reticulum membrane]

1534. diglyceride (1-16:0, 2-18:1) transport, ER membrane-Golgi membrane
   diglyceride (1-16:0, 2-18:1) [endoplasmic reticulum membrane] => diglyceride (1-16:0, 2-18:1) [Golgi membrane]

1535. diglyceride (1-16:0, 2-18:1) [endoplasmic reticulum membrane] SLIME rxn
   diglyceride (1-16:0, 2-18:1) [endoplasmic reticulum membrane] => 0.59496 diglyceride backbone [endoplasmic reticulum membrane] + 0.256429 C16:0 chain [cytoplasm] + 0.282467 C18:1 chain [cytoplasm]
   Note: NOTES: pseudo-reaction part of the SLIMEr formalism (PR #112); units in mg/gDWh

1536. diglyceride (1-16:0, 2-18:1) transport, cytoplasm-ER membrane (reversible)
   diglyceride (1-16:0, 2-18:1) [endoplasmic reticulum membrane] => diglyceride (1-16:0, 2-18:1) [cytoplasm]

1537. diglyceride (1-16:0, 2-18:1) transport, cytoplasm-ER membrane
   diglyceride (1-16:0, 2-18:1) [cytoplasm] => diglyceride (1-16:0, 2-18:1) [endoplasmic reticulum membrane]

1538. diglyceride (1-16:0, 2-18:1) transport, cytoplasm-lipid particle
   diglyceride (1-16:0, 2-18:1) [cytoplasm] => diglyceride (1-16:0, 2-18:1) [lipid particle]

1539. diglyceride (1-16:0, 2-18:1) transport, cytoplasm-lipid particle (reversible)
   diglyceride (1-16:0, 2-18:1) [lipid particle] => diglyceride (1-16:0, 2-18:1) [cytoplasm]

1540. diglyceride (1-16:0, 2-18:1) transport, nucleus-cytoplasm (reversible)
   diglyceride (1-16:0, 2-18:1) [cytoplasm] => diglyceride (1-16:0, 2-18:1) [nucleus]

1541. diglyceride (1-16:0, 2-18:1) transport, nucleus-cytoplasm
   diglyceride (1-16:0, 2-18:1) [nucleus] => diglyceride (1-16:0, 2-18:1) [cytoplasm]

1542. diglyceride (1-16:0, 2-18:1) transport, mitochondrial membrane-cytoplasm (reversible)
   diglyceride (1-16:0, 2-18:1) [cytoplasm] => diglyceride (1-16:0, 2-18:1) [mitochondrial membrane]

1543. diglyceride (1-16:0, 2-18:1) transport, mitochondrial membrane-cytoplasm
   diglyceride (1-16:0, 2-18:1) [mitochondrial membrane] => diglyceride (1-16:0, 2-18:1) [cytoplasm]

1544. IPC synthase (PI (1-16:1, 2-18:1) ceramide-2' (C24)), EC 2.-.-.-
   ceramide-2' (C24) [Golgi] + 1-phosphatidyl-1D-myo-inositol (1-16:1, 2-18:1) [Golgi membrane] => inositol-P-ceramide B' (C24) [Golgi] + diglyceride (1-16:1, 2-18:1) [Golgi membrane]
   Genes: A0A0A8L7L3_9SACH and A0A0A8LA47_9SACH

1545. diglyceride (1-16:1, 2-18:1) transport, ER membrane-Golgi membrane (reversible)
   diglyceride (1-16:1, 2-18:1) [Golgi membrane] => diglyceride (1-16:1, 2-18:1) [endoplasmic reticulum membrane]

1546. diglyceride (1-16:1, 2-18:1) transport, ER membrane-Golgi membrane
   diglyceride (1-16:1, 2-18:1) [endoplasmic reticulum membrane] => diglyceride (1-16:1, 2-18:1) [Golgi membrane]

1547. diglyceride (1-16:1, 2-18:1) [endoplasmic reticulum membrane] SLIME rxn
   diglyceride (1-16:1, 2-18:1) [endoplasmic reticulum membrane] => 0.592944 diglyceride backbone [endoplasmic reticulum membrane] + 0.254413 C16:1 chain [cytoplasm] + 0.282467 C18:1 chain [cytoplasm]
   Note: NOTES: pseudo-reaction part of the SLIMEr formalism (PR #112); units in mg/gDWh

1548. diglyceride (1-16:1, 2-18:1) transport, cytoplasm-ER membrane (reversible)
   diglyceride (1-16:1, 2-18:1) [endoplasmic reticulum membrane] => diglyceride (1-16:1, 2-18:1) [cytoplasm]

1549. diglyceride (1-16:1, 2-18:1) transport, cytoplasm-ER membrane
   diglyceride (1-16:1, 2-18:1) [cytoplasm] => diglyceride (1-16:1, 2-18:1) [endoplasmic reticulum membrane]

1550. diglyceride (1-16:1, 2-18:1) transport, cytoplasm-lipid particle
   diglyceride (1-16:1, 2-18:1) [cytoplasm] => diglyceride (1-16:1, 2-18:1) [lipid particle]

1551. diglyceride (1-16:1, 2-18:1) transport, cytoplasm-lipid particle (reversible)
   diglyceride (1-16:1, 2-18:1) [lipid particle] => diglyceride (1-16:1, 2-18:1) [cytoplasm]

1552. diglyceride (1-16:1, 2-18:1) transport, nucleus-cytoplasm (reversible)
   diglyceride (1-16:1, 2-18:1) [cytoplasm] => diglyceride (1-16:1, 2-18:1) [nucleus]

1553. diglyceride (1-16:1, 2-18:1) transport, nucleus-cytoplasm
   diglyceride (1-16:1, 2-18:1) [nucleus] => diglyceride (1-16:1, 2-18:1) [cytoplasm]

1554. diglyceride (1-16:1, 2-18:1) transport, mitochondrial membrane-cytoplasm (reversible)
   diglyceride (1-16:1, 2-18:1) [cytoplasm] => diglyceride (1-16:1, 2-18:1) [mitochondrial membrane]

1555. diglyceride (1-16:1, 2-18:1) transport, mitochondrial membrane-cytoplasm
   diglyceride (1-16:1, 2-18:1) [mitochondrial membrane] => diglyceride (1-16:1, 2-18:1) [cytoplasm]

1556. IPC synthase (PI (1-18:0, 2-18:1) ceramide-2' (C24)), EC 2.-.-.-
   ceramide-2' (C24) [Golgi] + 1-phosphatidyl-1D-myo-inositol (1-18:0, 2-18:1) [Golgi membrane] => inositol-P-ceramide B' (C24) [Golgi] + diglyceride (1-18:0, 2-18:1) [Golgi membrane]
   Genes: A0A0A8L7L3_9SACH and A0A0A8LA47_9SACH

1557. diglyceride (1-18:0, 2-18:1) transport, ER membrane-Golgi membrane (reversible)
   diglyceride (1-18:0, 2-18:1) [Golgi membrane] => diglyceride (1-18:0, 2-18:1) [endoplasmic reticulum membrane]

1558. diglyceride (1-18:0, 2-18:1) transport, ER membrane-Golgi membrane
   diglyceride (1-18:0, 2-18:1) [endoplasmic reticulum membrane] => diglyceride (1-18:0, 2-18:1) [Golgi membrane]

1559. diglyceride (1-18:0, 2-18:1) [endoplasmic reticulum membrane] SLIME rxn
   diglyceride (1-18:0, 2-18:1) [endoplasmic reticulum membrane] => 0.623014 diglyceride backbone [endoplasmic reticulum membrane] + 0.284483 C18:0 chain [cytoplasm] + 0.282467 C18:1 chain [cytoplasm]
   Note: NOTES: pseudo-reaction part of the SLIMEr formalism (PR #112); units in mg/gDWh

1560. diglyceride (1-18:0, 2-18:1) transport, cytoplasm-ER membrane (reversible)
   diglyceride (1-18:0, 2-18:1) [endoplasmic reticulum membrane] => diglyceride (1-18:0, 2-18:1) [cytoplasm]

1561. diglyceride (1-18:0, 2-18:1) transport, cytoplasm-ER membrane
   diglyceride (1-18:0, 2-18:1) [cytoplasm] => diglyceride (1-18:0, 2-18:1) [endoplasmic reticulum membrane]

1562. diglyceride (1-18:0, 2-18:1) transport, cytoplasm-lipid particle
   diglyceride (1-18:0, 2-18:1) [cytoplasm] => diglyceride (1-18:0, 2-18:1) [lipid particle]

1563. diglyceride (1-18:0, 2-18:1) transport, cytoplasm-lipid particle (reversible)
   diglyceride (1-18:0, 2-18:1) [lipid particle] => diglyceride (1-18:0, 2-18:1) [cytoplasm]

1564. diglyceride (1-18:0, 2-18:1) transport, nucleus-cytoplasm (reversible)
   diglyceride (1-18:0, 2-18:1) [cytoplasm] => diglyceride (1-18:0, 2-18:1) [nucleus]

1565. diglyceride (1-18:0, 2-18:1) transport, nucleus-cytoplasm
   diglyceride (1-18:0, 2-18:1) [nucleus] => diglyceride (1-18:0, 2-18:1) [cytoplasm]

1566. IPC synthase (PI (1-18:1, 2-18:1) ceramide-2' (C24)), EC 2.-.-.-
   ceramide-2' (C24) [Golgi] + 1-phosphatidyl-1D-myo-inositol (1-18:1, 2-18:1) [Golgi membrane] => inositol-P-ceramide B' (C24) [Golgi] + diglyceride (1-18:1, 2-18:1) [Golgi membrane]
   Genes: A0A0A8L7L3_9SACH and A0A0A8LA47_9SACH

1567. diglyceride (1-18:1, 2-18:1) transport, ER membrane-Golgi membrane (reversible)
   diglyceride (1-18:1, 2-18:1) [Golgi membrane] => diglyceride (1-18:1, 2-18:1) [endoplasmic reticulum membrane]

1568. diglyceride (1-18:1, 2-18:1) transport, ER membrane-Golgi membrane
   diglyceride (1-18:1, 2-18:1) [endoplasmic reticulum membrane] => diglyceride (1-18:1, 2-18:1) [Golgi membrane]

1569. diglyceride (1-18:1, 2-18:1) [endoplasmic reticulum membrane] SLIME rxn
   diglyceride (1-18:1, 2-18:1) [endoplasmic reticulum membrane] => 0.620998 diglyceride backbone [endoplasmic reticulum membrane] + 0.564934 C18:1 chain [cytoplasm]
   Note: NOTES: pseudo-reaction part of the SLIMEr formalism (PR #112); units in mg/gDWh

1570. diglyceride (1-18:1, 2-18:1) transport, cytoplasm-ER membrane (reversible)
   diglyceride (1-18:1, 2-18:1) [endoplasmic reticulum membrane] => diglyceride (1-18:1, 2-18:1) [cytoplasm]

1571. diglyceride (1-18:1, 2-18:1) transport, cytoplasm-ER membrane
   diglyceride (1-18:1, 2-18:1) [cytoplasm] => diglyceride (1-18:1, 2-18:1) [endoplasmic reticulum membrane]

1572. diglyceride (1-18:1, 2-18:1) transport, cytoplasm-lipid particle
   diglyceride (1-18:1, 2-18:1) [cytoplasm] => diglyceride (1-18:1, 2-18:1) [lipid particle]

1573. diglyceride (1-18:1, 2-18:1) transport, cytoplasm-lipid particle (reversible)
   diglyceride (1-18:1, 2-18:1) [lipid particle] => diglyceride (1-18:1, 2-18:1) [cytoplasm]

1574. diglyceride (1-18:1, 2-18:1) transport, nucleus-cytoplasm (reversible)
   diglyceride (1-18:1, 2-18:1) [cytoplasm] => diglyceride (1-18:1, 2-18:1) [nucleus]

1575. diglyceride (1-18:1, 2-18:1) transport, nucleus-cytoplasm
   diglyceride (1-18:1, 2-18:1) [nucleus] => diglyceride (1-18:1, 2-18:1) [cytoplasm]

1576. ceramide-2' (C24) [Golgi] SLIME rxn
   ceramide-2' (C24) [Golgi] => 0.668141 ceramide backbone [Golgi] + 0.284483 C18:0 chain [cytoplasm] + 0.368644 C24:0 chain [cytoplasm]
   Note: NOTES: pseudo-reaction part of the SLIMEr formalism (PR #112); units in mg/gDWh

1577. ceramide transport
   ceramide backbone [Golgi] => ceramide backbone [cytoplasm]
   Note: NOTES: pseudo-reaction part of the SLIMEr formalism (PR #112); units in mg/gDWh

1578. ceramide-2' (sphinganine:n-C24:0OH) transport (reversible)
   ceramide-2' (C24) [Golgi] => ceramide-2' (C24) [endoplasmic reticulum]

1579. ceramide-1 hydroxylase (26C) (No1)
   ceramide-1 (C26) [endoplasmic reticulum] + H+ [endoplasmic reticulum] + NADPH [endoplasmic reticulum] + oxygen [endoplasmic reticulum] + 3.0864e-07 prot_A0A0A8L5Q6 [cytoplasm] => ceramide-2' (C26) [endoplasmic reticulum] + H2O [endoplasmic reticulum] + NADP(+) [endoplasmic reticulum]
   Genes: A0A0A8L5Q6_9SACH

1580. ceramide-2' (sphinganine:n-C26:0OH) transport
   ceramide-2' (C26) [endoplasmic reticulum] => ceramide-2' (C26) [Golgi]

1581. IPC synthase (PI (1-16:0, 2-16:1) ceramide-2' (C26)), EC 2.-.-.-
   ceramide-2' (C26) [Golgi] + 1-phosphatidyl-1D-myo-inositol (1-16:0, 2-16:1) [Golgi membrane] => inositol-P-ceramide B' (C26) [Golgi] + diglyceride (1-16:0, 2-16:1) [Golgi membrane]
   Genes: A0A0A8L7L3_9SACH and A0A0A8LA47_9SACH

1582. inositol-P-ceramide B' (C26) [Golgi] SLIME rxn
   inositol-P-ceramide B' (C26) [Golgi] => 0.938317 inositol-P-ceramide backbone [Golgi] + 0.284483 C18:0 chain [cytoplasm] + 0.396698 C26:0 chain [cytoplasm]
   Note: NOTES: pseudo-reaction part of the SLIMEr formalism (PR #112); units in mg/gDWh

1583. IPC transport
   inositol-P-ceramide B' (C26) [Golgi] => inositol-P-ceramide B' (C26) [endoplasmic reticulum]

1584. IPC transport (reversible)
   inositol-P-ceramide B' (C26) [endoplasmic reticulum] => inositol-P-ceramide B' (C26) [Golgi]

1585. IPC synthase (PI (1-16:1, 2-16:1) ceramide-2' (C26)), EC 2.-.-.-
   ceramide-2' (C26) [Golgi] + 1-phosphatidyl-1D-myo-inositol (1-16:1, 2-16:1) [Golgi membrane] => inositol-P-ceramide B' (C26) [Golgi] + diglyceride (1-16:1, 2-16:1) [Golgi membrane]
   Genes: A0A0A8L7L3_9SACH and A0A0A8LA47_9SACH

1586. IPC synthase (PI (1-18:0, 2-16:1) ceramide-2' (C26)), EC 2.-.-.-
   ceramide-2' (C26) [Golgi] + 1-phosphatidyl-1D-myo-inositol (1-18:0, 2-16:1) [Golgi membrane] => inositol-P-ceramide B' (C26) [Golgi] + diglyceride (1-18:0, 2-16:1) [Golgi membrane]
   Genes: A0A0A8L7L3_9SACH and A0A0A8LA47_9SACH

1587. IPC synthase (PI (1-18:1, 2-16:1) ceramide-2' (C26)), EC 2.-.-.-
   ceramide-2' (C26) [Golgi] + 1-phosphatidyl-1D-myo-inositol (1-18:1, 2-16:1) [Golgi membrane] => inositol-P-ceramide B' (C26) [Golgi] + diglyceride (1-18:1, 2-16:1) [Golgi membrane]
   Genes: A0A0A8L7L3_9SACH and A0A0A8LA47_9SACH

1588. IPC synthase (PI (1-16:0, 2-18:1) ceramide-2' (C26)), EC 2.-.-.-
   ceramide-2' (C26) [Golgi] + 1-phosphatidyl-1D-myo-inositol (1-16:0, 2-18:1) [Golgi membrane] => inositol-P-ceramide B' (C26) [Golgi] + diglyceride (1-16:0, 2-18:1) [Golgi membrane]
   Genes: A0A0A8L7L3_9SACH and A0A0A8LA47_9SACH

1589. IPC synthase (PI (1-16:1, 2-18:1) ceramide-2' (C26)), EC 2.-.-.-
   ceramide-2' (C26) [Golgi] + 1-phosphatidyl-1D-myo-inositol (1-16:1, 2-18:1) [Golgi membrane] => inositol-P-ceramide B' (C26) [Golgi] + diglyceride (1-16:1, 2-18:1) [Golgi membrane]
   Genes: A0A0A8L7L3_9SACH and A0A0A8LA47_9SACH

1590. IPC synthase (PI (1-18:0, 2-18:1) ceramide-2' (C26)), EC 2.-.-.-
   ceramide-2' (C26) [Golgi] + 1-phosphatidyl-1D-myo-inositol (1-18:0, 2-18:1) [Golgi membrane] => inositol-P-ceramide B' (C26) [Golgi] + diglyceride (1-18:0, 2-18:1) [Golgi membrane]
   Genes: A0A0A8L7L3_9SACH and A0A0A8LA47_9SACH

1591. IPC synthase (PI (1-18:1, 2-18:1) ceramide-2' (C26)), EC 2.-.-.-
   ceramide-2' (C26) [Golgi] + 1-phosphatidyl-1D-myo-inositol (1-18:1, 2-18:1) [Golgi membrane] => inositol-P-ceramide B' (C26) [Golgi] + diglyceride (1-18:1, 2-18:1) [Golgi membrane]
   Genes: A0A0A8L7L3_9SACH and A0A0A8LA47_9SACH

1592. ceramide-2' (C26) [Golgi] SLIME rxn
   ceramide-2' (C26) [Golgi] => 0.696195 ceramide backbone [Golgi] + 0.284483 C18:0 chain [cytoplasm] + 0.396698 C26:0 chain [cytoplasm]
   Note: NOTES: pseudo-reaction part of the SLIMEr formalism (PR #112); units in mg/gDWh

1593. ceramide-2' (sphinganine:n-C26:0OH) transport (reversible)
   ceramide-2' (C26) [Golgi] => ceramide-2' (C26) [endoplasmic reticulum]

1594. ceramide-3 synthase (24C) (No1)
   ceramide-2 (C24) [endoplasmic reticulum] + H+ [endoplasmic reticulum] + NADPH [endoplasmic reticulum] + oxygen [endoplasmic reticulum] + 3.0864e-07 prot_A0A0A8L5Q6 [cytoplasm] => ceramide-3 (C24) [endoplasmic reticulum] + H2O [endoplasmic reticulum] + NADP(+) [endoplasmic reticulum]
   Genes: A0A0A8L5Q6_9SACH

1595. ceramide-3 (Phytosphingosine:n-C24:0OH) transport
   ceramide-3 (C24) [endoplasmic reticulum] => ceramide-3 (C24) [Golgi]

1596. IPC synthase (PI (1-16:0, 2-16:1) ceramide-3 (C24)), EC 2.-.-.-
   ceramide-3 (C24) [Golgi] + 1-phosphatidyl-1D-myo-inositol (1-16:0, 2-16:1) [Golgi membrane] => inositol-P-ceramide C (C24) [Golgi] + diglyceride (1-16:0, 2-16:1) [Golgi membrane]
   Genes: A0A0A8L7L3_9SACH and A0A0A8LA47_9SACH

1597. inositol-P-ceramide C (C24) [Golgi] SLIME rxn
   inositol-P-ceramide C (C24) [Golgi] => 0.926263 inositol-P-ceramide backbone [Golgi] + 0.284483 C18:0 chain [cytoplasm] + 0.368644 C24:0 chain [cytoplasm]
   Note: NOTES: pseudo-reaction part of the SLIMEr formalism (PR #112); units in mg/gDWh

1598. IPC transport
   inositol-P-ceramide C (C24) [Golgi] => inositol-P-ceramide C (C24) [endoplasmic reticulum]

1599. IPC transport (reversible)
   inositol-P-ceramide C (C24) [endoplasmic reticulum] => inositol-P-ceramide C (C24) [Golgi]

1600. IPC synthase (PI (1-16:1, 2-16:1) ceramide-3 (C24)), EC 2.-.-.-
   ceramide-3 (C24) [Golgi] + 1-phosphatidyl-1D-myo-inositol (1-16:1, 2-16:1) [Golgi membrane] => inositol-P-ceramide C (C24) [Golgi] + diglyceride (1-16:1, 2-16:1) [Golgi membrane]
   Genes: A0A0A8L7L3_9SACH and A0A0A8LA47_9SACH

1601. IPC synthase (PI (1-18:0, 2-16:1) ceramide-3 (C24)), EC 2.-.-.-
   ceramide-3 (C24) [Golgi] + 1-phosphatidyl-1D-myo-inositol (1-18:0, 2-16:1) [Golgi membrane] => inositol-P-ceramide C (C24) [Golgi] + diglyceride (1-18:0, 2-16:1) [Golgi membrane]
   Genes: A0A0A8L7L3_9SACH and A0A0A8LA47_9SACH

1602. IPC synthase (PI (1-18:1, 2-16:1) ceramide-3 (C24)), EC 2.-.-.-
   ceramide-3 (C24) [Golgi] + 1-phosphatidyl-1D-myo-inositol (1-18:1, 2-16:1) [Golgi membrane] => inositol-P-ceramide C (C24) [Golgi] + diglyceride (1-18:1, 2-16:1) [Golgi membrane]
   Genes: A0A0A8L7L3_9SACH and A0A0A8LA47_9SACH

1603. IPC synthase (PI (1-16:0, 2-18:1) ceramide-3 (C24)), EC 2.-.-.-
   ceramide-3 (C24) [Golgi] + 1-phosphatidyl-1D-myo-inositol (1-16:0, 2-18:1) [Golgi membrane] => inositol-P-ceramide C (C24) [Golgi] + diglyceride (1-16:0, 2-18:1) [Golgi membrane]
   Genes: A0A0A8L7L3_9SACH and A0A0A8LA47_9SACH

1604. IPC synthase (PI (1-16:1, 2-18:1) ceramide-3 (C24)), EC 2.-.-.-
   ceramide-3 (C24) [Golgi] + 1-phosphatidyl-1D-myo-inositol (1-16:1, 2-18:1) [Golgi membrane] => inositol-P-ceramide C (C24) [Golgi] + diglyceride (1-16:1, 2-18:1) [Golgi membrane]
   Genes: A0A0A8L7L3_9SACH and A0A0A8LA47_9SACH

1605. IPC synthase (PI (1-18:0, 2-18:1) ceramide-3 (C24)), EC 2.-.-.-
   ceramide-3 (C24) [Golgi] + 1-phosphatidyl-1D-myo-inositol (1-18:0, 2-18:1) [Golgi membrane] => inositol-P-ceramide C (C24) [Golgi] + diglyceride (1-18:0, 2-18:1) [Golgi membrane]
   Genes: A0A0A8L7L3_9SACH and A0A0A8LA47_9SACH

1606. IPC synthase (PI (1-18:1, 2-18:1) ceramide-3 (C24)), EC 2.-.-.-
   ceramide-3 (C24) [Golgi] + 1-phosphatidyl-1D-myo-inositol (1-18:1, 2-18:1) [Golgi membrane] => inositol-P-ceramide C (C24) [Golgi] + diglyceride (1-18:1, 2-18:1) [Golgi membrane]
   Genes: A0A0A8L7L3_9SACH and A0A0A8LA47_9SACH

1607. ceramide-3 (C24) [Golgi] SLIME rxn
   ceramide-3 (C24) [Golgi] => 0.684141 ceramide backbone [Golgi] + 0.284483 C18:0 chain [cytoplasm] + 0.368644 C24:0 chain [cytoplasm]
   Note: NOTES: pseudo-reaction part of the SLIMEr formalism (PR #112); units in mg/gDWh

1608. ceramide-3 (Phytosphingosine:n-C24:0OH) transport (reversible)
   ceramide-3 (C24) [Golgi] => ceramide-3 (C24) [endoplasmic reticulum]

1609. ceramide-4 synthase (24C) (No1)
   ceramide-3 (C24) [endoplasmic reticulum] + H+ [endoplasmic reticulum] + NADPH [endoplasmic reticulum] + oxygen [endoplasmic reticulum] + 3.0864e-07 prot_A0A0A8L5Q6 [cytoplasm] => ceramide-4 (C24) [endoplasmic reticulum] + H2O [endoplasmic reticulum] + NADP(+) [endoplasmic reticulum]
   Genes: A0A0A8L5Q6_9SACH

1610. ceramide transport (reversible)
   ceramide-4 (C24) [endoplasmic reticulum] => ceramide-4 (C24) [Golgi]

1611. IPC synthase (PI (1-16:0, 2-16:1) ceramide-4 (C24)), EC 2.-.-.-
   ceramide-4 (C24) [Golgi] + 1-phosphatidyl-1D-myo-inositol (1-16:0, 2-16:1) [Golgi membrane] => inositol-P-ceramide D (C24) [Golgi] + diglyceride (1-16:0, 2-16:1) [Golgi membrane]
   Genes: A0A0A8L7L3_9SACH and A0A0A8LA47_9SACH

1612. inositol-P-ceramide D (C24) [Golgi] SLIME rxn
   inositol-P-ceramide D (C24) [Golgi] => 0.942262 inositol-P-ceramide backbone [Golgi] + 0.284483 C18:0 chain [cytoplasm] + 0.368644 C24:0 chain [cytoplasm]
   Note: NOTES: pseudo-reaction part of the SLIMEr formalism (PR #112); units in mg/gDWh

1613. IPC transport
   inositol-P-ceramide D (C24) [Golgi] => inositol-P-ceramide D (C24) [endoplasmic reticulum]

1614. IPC transport (reversible)
   inositol-P-ceramide D (C24) [endoplasmic reticulum] => inositol-P-ceramide D (C24) [Golgi]

1615. IPC synthase (PI (1-16:1, 2-16:1) ceramide-4 (C24)), EC 2.-.-.-
   ceramide-4 (C24) [Golgi] + 1-phosphatidyl-1D-myo-inositol (1-16:1, 2-16:1) [Golgi membrane] => inositol-P-ceramide D (C24) [Golgi] + diglyceride (1-16:1, 2-16:1) [Golgi membrane]
   Genes: A0A0A8L7L3_9SACH and A0A0A8LA47_9SACH

1616. IPC synthase (PI (1-18:0, 2-16:1) ceramide-4 (C24)), EC 2.-.-.-
   ceramide-4 (C24) [Golgi] + 1-phosphatidyl-1D-myo-inositol (1-18:0, 2-16:1) [Golgi membrane] => inositol-P-ceramide D (C24) [Golgi] + diglyceride (1-18:0, 2-16:1) [Golgi membrane]
   Genes: A0A0A8L7L3_9SACH and A0A0A8LA47_9SACH

1617. IPC synthase (PI (1-18:1, 2-16:1) ceramide-4 (C24)), EC 2.-.-.-
   ceramide-4 (C24) [Golgi] + 1-phosphatidyl-1D-myo-inositol (1-18:1, 2-16:1) [Golgi membrane] => inositol-P-ceramide D (C24) [Golgi] + diglyceride (1-18:1, 2-16:1) [Golgi membrane]
   Genes: A0A0A8L7L3_9SACH and A0A0A8LA47_9SACH

1618. IPC synthase (PI (1-16:0, 2-18:1) ceramide-4 (C24)), EC 2.-.-.-
   ceramide-4 (C24) [Golgi] + 1-phosphatidyl-1D-myo-inositol (1-16:0, 2-18:1) [Golgi membrane] => inositol-P-ceramide D (C24) [Golgi] + diglyceride (1-16:0, 2-18:1) [Golgi membrane]
   Genes: A0A0A8L7L3_9SACH and A0A0A8LA47_9SACH

1619. IPC synthase (PI (1-16:1, 2-18:1) ceramide-4 (C24)), EC 2.-.-.-
   ceramide-4 (C24) [Golgi] + 1-phosphatidyl-1D-myo-inositol (1-16:1, 2-18:1) [Golgi membrane] => inositol-P-ceramide D (C24) [Golgi] + diglyceride (1-16:1, 2-18:1) [Golgi membrane]
   Genes: A0A0A8L7L3_9SACH and A0A0A8LA47_9SACH

1620. IPC synthase (PI (1-18:0, 2-18:1) ceramide-4 (C24)), EC 2.-.-.-
   ceramide-4 (C24) [Golgi] + 1-phosphatidyl-1D-myo-inositol (1-18:0, 2-18:1) [Golgi membrane] => inositol-P-ceramide D (C24) [Golgi] + diglyceride (1-18:0, 2-18:1) [Golgi membrane]
   Genes: A0A0A8L7L3_9SACH and A0A0A8LA47_9SACH

1621. IPC synthase (PI (1-18:1, 2-18:1) ceramide-4 (C24)), EC 2.-.-.-
   ceramide-4 (C24) [Golgi] + 1-phosphatidyl-1D-myo-inositol (1-18:1, 2-18:1) [Golgi membrane] => inositol-P-ceramide D (C24) [Golgi] + diglyceride (1-18:1, 2-18:1) [Golgi membrane]
   Genes: A0A0A8L7L3_9SACH and A0A0A8LA47_9SACH

1622. ceramide transport
   ceramide-4 (C24) [Golgi] => ceramide-4 (C24) [endoplasmic reticulum]

1623. ceramide-4 (C24) [Golgi] SLIME rxn
   ceramide-4 (C24) [Golgi] => 0.70014 ceramide backbone [Golgi] + 0.284483 C18:0 chain [cytoplasm] + 0.368644 C24:0 chain [cytoplasm]
   Note: NOTES: pseudo-reaction part of the SLIMEr formalism (PR #112); units in mg/gDWh

1624. ceramide-3 synthase (26C) (No1)
   ceramide-2 (C26) [endoplasmic reticulum] + H+ [endoplasmic reticulum] + NADPH [endoplasmic reticulum] + oxygen [endoplasmic reticulum] + 3.0864e-07 prot_A0A0A8L5Q6 [cytoplasm] => ceramide-3 (C26) [endoplasmic reticulum] + H2O [endoplasmic reticulum] + NADP(+) [endoplasmic reticulum]
   Genes: A0A0A8L5Q6_9SACH

1625. ceramide-3 (Phytosphingosine:n-C26:0OH) transport
   ceramide-3 (C26) [endoplasmic reticulum] => ceramide-3 (C26) [Golgi]

1626. IPC synthase (PI (1-16:0, 2-16:1) ceramide-3 (C26)), EC 2.-.-.-
   ceramide-3 (C26) [Golgi] + 1-phosphatidyl-1D-myo-inositol (1-16:0, 2-16:1) [Golgi membrane] => inositol-P-ceramide C (C26) [Golgi] + diglyceride (1-16:0, 2-16:1) [Golgi membrane]
   Genes: A0A0A8L7L3_9SACH and A0A0A8LA47_9SACH

1627. inositol-P-ceramide C (C26) [Golgi] SLIME rxn
   inositol-P-ceramide C (C26) [Golgi] => 0.954317 inositol-P-ceramide backbone [Golgi] + 0.284483 C18:0 chain [cytoplasm] + 0.396698 C26:0 chain [cytoplasm]
   Note: NOTES: pseudo-reaction part of the SLIMEr formalism (PR #112); units in mg/gDWh

1628. IPC transport
   inositol-P-ceramide C (C26) [Golgi] => inositol-P-ceramide C (C26) [endoplasmic reticulum]

1629. IPC transport (reversible)
   inositol-P-ceramide C (C26) [endoplasmic reticulum] => inositol-P-ceramide C (C26) [Golgi]

1630. IPC synthase (PI (1-16:1, 2-16:1) ceramide-3 (C26)), EC 2.-.-.-
   ceramide-3 (C26) [Golgi] + 1-phosphatidyl-1D-myo-inositol (1-16:1, 2-16:1) [Golgi membrane] => inositol-P-ceramide C (C26) [Golgi] + diglyceride (1-16:1, 2-16:1) [Golgi membrane]
   Genes: A0A0A8L7L3_9SACH and A0A0A8LA47_9SACH

1631. IPC synthase (PI (1-18:0, 2-16:1) ceramide-3 (C26)), EC 2.-.-.-
   ceramide-3 (C26) [Golgi] + 1-phosphatidyl-1D-myo-inositol (1-18:0, 2-16:1) [Golgi membrane] => inositol-P-ceramide C (C26) [Golgi] + diglyceride (1-18:0, 2-16:1) [Golgi membrane]
   Genes: A0A0A8L7L3_9SACH and A0A0A8LA47_9SACH

1632. IPC synthase (PI (1-18:1, 2-16:1) ceramide-3 (C26)), EC 2.-.-.-
   ceramide-3 (C26) [Golgi] + 1-phosphatidyl-1D-myo-inositol (1-18:1, 2-16:1) [Golgi membrane] => inositol-P-ceramide C (C26) [Golgi] + diglyceride (1-18:1, 2-16:1) [Golgi membrane]
   Genes: A0A0A8L7L3_9SACH and A0A0A8LA47_9SACH

1633. IPC synthase (PI (1-16:0, 2-18:1) ceramide-3 (C26)), EC 2.-.-.-
   ceramide-3 (C26) [Golgi] + 1-phosphatidyl-1D-myo-inositol (1-16:0, 2-18:1) [Golgi membrane] => inositol-P-ceramide C (C26) [Golgi] + diglyceride (1-16:0, 2-18:1) [Golgi membrane]
   Genes: A0A0A8L7L3_9SACH and A0A0A8LA47_9SACH

1634. IPC synthase (PI (1-16:1, 2-18:1) ceramide-3 (C26)), EC 2.-.-.-
   ceramide-3 (C26) [Golgi] + 1-phosphatidyl-1D-myo-inositol (1-16:1, 2-18:1) [Golgi membrane] => inositol-P-ceramide C (C26) [Golgi] + diglyceride (1-16:1, 2-18:1) [Golgi membrane]
   Genes: A0A0A8L7L3_9SACH and A0A0A8LA47_9SACH

1635. IPC synthase (PI (1-18:0, 2-18:1) ceramide-3 (C26)), EC 2.-.-.-
   ceramide-3 (C26) [Golgi] + 1-phosphatidyl-1D-myo-inositol (1-18:0, 2-18:1) [Golgi membrane] => inositol-P-ceramide C (C26) [Golgi] + diglyceride (1-18:0, 2-18:1) [Golgi membrane]
   Genes: A0A0A8L7L3_9SACH and A0A0A8LA47_9SACH

1636. IPC synthase (PI (1-18:1, 2-18:1) ceramide-3 (C26)), EC 2.-.-.-
   ceramide-3 (C26) [Golgi] + 1-phosphatidyl-1D-myo-inositol (1-18:1, 2-18:1) [Golgi membrane] => inositol-P-ceramide C (C26) [Golgi] + diglyceride (1-18:1, 2-18:1) [Golgi membrane]
   Genes: A0A0A8L7L3_9SACH and A0A0A8LA47_9SACH

1637. ceramide-3 (C26) [Golgi] SLIME rxn
   ceramide-3 (C26) [Golgi] => 0.712194 ceramide backbone [Golgi] + 0.284483 C18:0 chain [cytoplasm] + 0.396698 C26:0 chain [cytoplasm]
   Note: NOTES: pseudo-reaction part of the SLIMEr formalism (PR #112); units in mg/gDWh

1638. ceramide-3 (Phytosphingosine:n-C26:0OH) transport (reversible)
   ceramide-3 (C26) [Golgi] => ceramide-3 (C26) [endoplasmic reticulum]

1639. ceramide-4 synthase (26C) (No1)
   ceramide-3 (C26) [endoplasmic reticulum] + H+ [endoplasmic reticulum] + NADPH [endoplasmic reticulum] + oxygen [endoplasmic reticulum] + 3.0864e-07 prot_A0A0A8L5Q6 [cytoplasm] => ceramide-4 (C26) [endoplasmic reticulum] + H2O [endoplasmic reticulum] + NADP(+) [endoplasmic reticulum]
   Genes: A0A0A8L5Q6_9SACH

1640. ceramide transport (reversible)
   ceramide-4 (C26) [endoplasmic reticulum] => ceramide-4 (C26) [Golgi]

1641. IPC synthase (PI (1-16:0, 2-16:1) ceramide-4 (C26)), EC 2.-.-.-
   ceramide-4 (C26) [Golgi] + 1-phosphatidyl-1D-myo-inositol (1-16:0, 2-16:1) [Golgi membrane] => inositol-P-ceramide D (C26) [Golgi] + diglyceride (1-16:0, 2-16:1) [Golgi membrane]
   Genes: A0A0A8L7L3_9SACH and A0A0A8LA47_9SACH

1642. inositol-P-ceramide D (C26) [Golgi] SLIME rxn
   inositol-P-ceramide D (C26) [Golgi] => 0.970316 inositol-P-ceramide backbone [Golgi] + 0.284483 C18:0 chain [cytoplasm] + 0.396698 C26:0 chain [cytoplasm]
   Note: NOTES: pseudo-reaction part of the SLIMEr formalism (PR #112); units in mg/gDWh

1643. IPC transport
   inositol-P-ceramide D (C26) [Golgi] => inositol-P-ceramide D (C26) [endoplasmic reticulum]

1644. IPC transport (reversible)
   inositol-P-ceramide D (C26) [endoplasmic reticulum] => inositol-P-ceramide D (C26) [Golgi]

1645. IPC synthase (PI (1-16:1, 2-16:1) ceramide-4 (C26)), EC 2.-.-.-
   ceramide-4 (C26) [Golgi] + 1-phosphatidyl-1D-myo-inositol (1-16:1, 2-16:1) [Golgi membrane] => inositol-P-ceramide D (C26) [Golgi] + diglyceride (1-16:1, 2-16:1) [Golgi membrane]
   Genes: A0A0A8L7L3_9SACH and A0A0A8LA47_9SACH

1646. IPC synthase (PI (1-18:0, 2-16:1) ceramide-4 (C26)), EC 2.-.-.-
   ceramide-4 (C26) [Golgi] + 1-phosphatidyl-1D-myo-inositol (1-18:0, 2-16:1) [Golgi membrane] => inositol-P-ceramide D (C26) [Golgi] + diglyceride (1-18:0, 2-16:1) [Golgi membrane]
   Genes: A0A0A8L7L3_9SACH and A0A0A8LA47_9SACH

1647. IPC synthase (PI (1-18:1, 2-16:1) ceramide-4 (C26)), EC 2.-.-.-
   ceramide-4 (C26) [Golgi] + 1-phosphatidyl-1D-myo-inositol (1-18:1, 2-16:1) [Golgi membrane] => inositol-P-ceramide D (C26) [Golgi] + diglyceride (1-18:1, 2-16:1) [Golgi membrane]
   Genes: A0A0A8L7L3_9SACH and A0A0A8LA47_9SACH

1648. IPC synthase (PI (1-16:0, 2-18:1) ceramide-4 (C26)), EC 2.-.-.-
   ceramide-4 (C26) [Golgi] + 1-phosphatidyl-1D-myo-inositol (1-16:0, 2-18:1) [Golgi membrane] => inositol-P-ceramide D (C26) [Golgi] + diglyceride (1-16:0, 2-18:1) [Golgi membrane]
   Genes: A0A0A8L7L3_9SACH and A0A0A8LA47_9SACH

1649. IPC synthase (PI (1-16:1, 2-18:1) ceramide-4 (C26)), EC 2.-.-.-
   ceramide-4 (C26) [Golgi] + 1-phosphatidyl-1D-myo-inositol (1-16:1, 2-18:1) [Golgi membrane] => inositol-P-ceramide D (C26) [Golgi] + diglyceride (1-16:1, 2-18:1) [Golgi membrane]
   Genes: A0A0A8L7L3_9SACH and A0A0A8LA47_9SACH

1650. IPC synthase (PI (1-18:0, 2-18:1) ceramide-4 (C26)), EC 2.-.-.-
   ceramide-4 (C26) [Golgi] + 1-phosphatidyl-1D-myo-inositol (1-18:0, 2-18:1) [Golgi membrane] => inositol-P-ceramide D (C26) [Golgi] + diglyceride (1-18:0, 2-18:1) [Golgi membrane]
   Genes: A0A0A8L7L3_9SACH and A0A0A8LA47_9SACH

1651. IPC synthase (PI (1-18:1, 2-18:1) ceramide-4 (C26)), EC 2.-.-.-
   ceramide-4 (C26) [Golgi] + 1-phosphatidyl-1D-myo-inositol (1-18:1, 2-18:1) [Golgi membrane] => inositol-P-ceramide D (C26) [Golgi] + diglyceride (1-18:1, 2-18:1) [Golgi membrane]
   Genes: A0A0A8L7L3_9SACH and A0A0A8LA47_9SACH

1652. ceramide transport
   ceramide-4 (C26) [Golgi] => ceramide-4 (C26) [endoplasmic reticulum]

1653. ceramide-4 (C26) [Golgi] SLIME rxn
   ceramide-4 (C26) [Golgi] => 0.728194 ceramide backbone [Golgi] + 0.284483 C18:0 chain [cytoplasm] + 0.396698 C26:0 chain [cytoplasm]
   Note: NOTES: pseudo-reaction part of the SLIMEr formalism (PR #112); units in mg/gDWh

1654. draw_prot_A0A0A8L5V0
   62.9936 prot_pool => prot_A0A0A8L5V0  (cytoplasm)
   Genes: A0A0A8L5V0_9SACH

1655. draw_prot_A0A0A8L5V4
   48.7578 prot_pool => prot_A0A0A8L5V4  (cytoplasm)
   Genes: A0A0A8L5V4_9SACH

1656. draw_prot_A0A0A8L5V5
   60.3399 prot_pool => prot_A0A0A8L5V5  (cytoplasm)
   Genes: A0A0A8L5V5_9SACH

1657. draw_prot_A0A0A8L5X3
   103.955 prot_pool => prot_A0A0A8L5X3  (cytoplasm)
   Genes: A0A0A8L5X3_9SACH

1658. draw_prot_A0A0A8L5X7
   16.8872 prot_pool => prot_A0A0A8L5X7  (cytoplasm)
   Genes: A0A0A8L5X7_9SACH

1659. draw_prot_A0A0A8L5X8
   56.6409 prot_pool => prot_A0A0A8L5X8  (cytoplasm)
   Genes: A0A0A8L5X8_9SACH

1660. draw_prot_A0A0A8L5Z1
   47.8498 prot_pool => prot_A0A0A8L5Z1  (cytoplasm)
   Genes: A0A0A8L5Z1_9SACH

1661. draw_prot_A0A0A8L600
   17.2327 prot_pool => prot_A0A0A8L600  (cytoplasm)
   Genes: A0A0A8L600_9SACH

1662. draw_prot_A0A0A8L603
   36.4509 prot_pool => prot_A0A0A8L603  (cytoplasm)
   Genes: A0A0A8L603_9SACH

1663. draw_prot_A0A0A8L628
   29.7968 prot_pool => prot_A0A0A8L628  (cytoplasm)
   Genes: A0A0A8L628_9SACH

1664. draw_prot_A0A0A8L633
   39.3161 prot_pool => prot_A0A0A8L633  (cytoplasm)
   Genes: A0A0A8L633_9SACH

1665. draw_prot_A0A0A8L643
   64.6312 prot_pool => prot_A0A0A8L643  (cytoplasm)
   Genes: A0A0A8L643_9SACH

1666. draw_prot_A0A0A8L650
   77.7324 prot_pool => prot_A0A0A8L650  (cytoplasm)
   Genes: A0A0A8L650_9SACH

1667. draw_prot_A0A0A8L673
   16.9689 prot_pool => prot_A0A0A8L673  (cytoplasm)
   Genes: A0A0A8L673_9SACH

1668. draw_prot_A0A0A8L677
   59.1673 prot_pool => prot_A0A0A8L677  (cytoplasm)
   Genes: A0A0A8L677_9SACH

1669. draw_prot_A0A0A8L683
   42.521 prot_pool => prot_A0A0A8L683  (cytoplasm)
   Genes: A0A0A8L683_9SACH

1670. draw_prot_A0A0A8L690
   47.2032 prot_pool => prot_A0A0A8L690  (cytoplasm)
   Genes: A0A0A8L690_9SACH

1671. draw_prot_A0A0A8L6A0
   99.6536 prot_pool => prot_A0A0A8L6A0  (cytoplasm)
   Genes: A0A0A8L6A0_9SACH

1672. Calcium-transporting ATPase 2 (EC 3.6.3.8) (Golgi Ca(2+)-ATPase) (No1)
   H2O [Golgi] + Ca(2+) [cytoplasm] + ATP [Golgi] + 7.8468e-07 prot_A0A0A8L6A0 [cytoplasm] => H+ [Golgi] + phosphate [Golgi] + Ca(2+) [Golgi] + ADP [Golgi]
   Genes: A0A0A8L6A0_9SACH

1673. draw_prot_A0A0A8L6D3
   41.2016 prot_pool => prot_A0A0A8L6D3  (cytoplasm)
   Genes: A0A0A8L6D3_9SACH

1674. draw_prot_A0A0A8L6D4
   56.2588 prot_pool => prot_A0A0A8L6D4  (cytoplasm)
   Genes: A0A0A8L6D4_9SACH

1675. draw_prot_A0A0A8L6D6
   57.7763 prot_pool => prot_A0A0A8L6D6  (cytoplasm)
   Genes: A0A0A8L6D6_9SACH

1676. draw_prot_A0A0A8L6F5
   40.5365 prot_pool => prot_A0A0A8L6F5  (cytoplasm)
   Genes: A0A0A8L6F5_9SACH

1677. draw_prot_A0A0A8L6H1
   44.2654 prot_pool => prot_A0A0A8L6H1  (cytoplasm)
   Genes: A0A0A8L6H1_9SACH

1678. draw_prot_A0A0A8L6I0
   76.354 prot_pool => prot_A0A0A8L6I0  (cytoplasm)
   Genes: A0A0A8L6I0_9SACH

1679. draw_prot_A0A0A8L6K2
   71.8864 prot_pool => prot_A0A0A8L6K2  (cytoplasm)
   Genes: A0A0A8L6K2_9SACH

1680. draw_prot_A0A0A8L6L8
   113.768 prot_pool => prot_A0A0A8L6L8  (cytoplasm)
   Genes: A0A0A8L6L8_9SACH

1681. draw_prot_A0A0A8L6N2
   54.3075 prot_pool => prot_A0A0A8L6N2  (cytoplasm)
   Genes: A0A0A8L6N2_9SACH

1682. draw_prot_A0A0A8L6Q3
   53.3625 prot_pool => prot_A0A0A8L6Q3  (cytoplasm)
   Genes: A0A0A8L6Q3_9SACH

1683. draw_prot_A0A0A8L6V2
   80.8059 prot_pool => prot_A0A0A8L6V2  (cytoplasm)
   Genes: A0A0A8L6V2_9SACH

1684. draw_prot_A0A0A8L6W0
   44.2158 prot_pool => prot_A0A0A8L6W0  (cytoplasm)
   Genes: A0A0A8L6W0_9SACH

1685. draw_prot_A0A0A8L6Y1
   99.1486 prot_pool => prot_A0A0A8L6Y1  (cytoplasm)
   Genes: A0A0A8L6Y1_9SACH

1686. draw_prot_A0A0A8L6Y3
   47.5875 prot_pool => prot_A0A0A8L6Y3  (cytoplasm)
   Genes: A0A0A8L6Y3_9SACH

1687. draw_prot_A0A0A8L6Z4
   50.8079 prot_pool => prot_A0A0A8L6Z4  (cytoplasm)
   Genes: A0A0A8L6Z4_9SACH

1688. draw_prot_A0A0A8L701
   38.9242 prot_pool => prot_A0A0A8L701  (cytoplasm)
   Genes: A0A0A8L701_9SACH

1689. draw_prot_A0A0A8L704
   23.8414 prot_pool => prot_A0A0A8L704  (cytoplasm)
   Genes: A0A0A8L704_9SACH

1690. 5-methylthio-5-deoxy-D-ribulose 1-phosphate dehydratase (No1)
   S-methyl-5-thio-D-ribulose 1-phosphate + 1.6835e-05 prot_A0A0A8L704 => 5-(methylsulfanyl)-2,3-dioxopentyl phosphate + H2O  (cytoplasm)
   Genes: A0A0A8L704_9SACH

1691. draw_prot_A0A0A8L705
   48.4402 prot_pool => prot_A0A0A8L705  (cytoplasm)
   Genes: A0A0A8L705_9SACH

1692. draw_prot_A0A0A8L724
   16.2316 prot_pool => prot_A0A0A8L724  (cytoplasm)
   Genes: A0A0A8L724_9SACH

1693. draw_prot_A0A0A8L725
   20.616 prot_pool => prot_A0A0A8L725  (cytoplasm)
   Genes: A0A0A8L725_9SACH

1694. draw_prot_A0A0A8L730
   44.3528 prot_pool => prot_A0A0A8L730  (cytoplasm)
   Genes: A0A0A8L730_9SACH

1695. draw_prot_A0A0A8L731
   32.1955 prot_pool => prot_A0A0A8L731  (cytoplasm)
   Genes: A0A0A8L731_9SACH

1696. draw_prot_A0A0A8L737
   45.0198 prot_pool => prot_A0A0A8L737  (cytoplasm)
   Genes: A0A0A8L737_9SACH

1697. 5-methylthioribose-1-phosphate isomerase (No1)
   S-methyl-5-thio-alpha-D-ribose 1-phosphate + 1.6633e-08 prot_A0A0A8L737 => S-methyl-5-thio-D-ribulose 1-phosphate  (cytoplasm)
   Genes: A0A0A8L737_9SACH

1698. 5-methylthioribose-1-phosphate isomerase (reversible) (No1)
   S-methyl-5-thio-D-ribulose 1-phosphate + 1.6633e-08 prot_A0A0A8L737 => S-methyl-5-thio-alpha-D-ribose 1-phosphate  (cytoplasm)
   Genes: A0A0A8L737_9SACH

1699. draw_prot_A0A0A8L744
   38.318 prot_pool => prot_A0A0A8L744  (cytoplasm)
   Genes: A0A0A8L744_9SACH

1700. draw_prot_A0A0A8L758
   36.4153 prot_pool => prot_A0A0A8L758  (cytoplasm)
   Genes: A0A0A8L758_9SACH

1701. draw_prot_A0A0A8L763
   19.7302 prot_pool => prot_A0A0A8L763  (cytoplasm)
   Genes: A0A0A8L763_9SACH

1702. draw_prot_A0A0A8L772
   48.2981 prot_pool => prot_A0A0A8L772  (cytoplasm)
   Genes: A0A0A8L772_9SACH

1703. draw_prot_A0A0A8L780
   27.549 prot_pool => prot_A0A0A8L780  (cytoplasm)
   Genes: A0A0A8L780_9SACH

1704. draw_prot_A0A0A8L7A8
   74.93 prot_pool => prot_A0A0A8L7A8  (cytoplasm)
   Genes: A0A0A8L7A8_9SACH

1705. draw_prot_A0A0A8L7B5
   34.0586 prot_pool => prot_A0A0A8L7B5  (cytoplasm)
   Genes: A0A0A8L7B5_9SACH

1706. 4-nitrophenyl phosphate phosphohydrolase (No1)
   H2O + 4-nitrophenyl phosphate + 2.572e-06 prot_A0A0A8L7B5 => H+ + phosphate + 4-nitrophenol  (cytoplasm)
   Genes: A0A0A8L7B5_9SACH

1707. 4-nitrophenyl phosphate phosphohydrolase (reversible) (No1)
   H+ + phosphate + 4-nitrophenol + 2.572e-06 prot_A0A0A8L7B5 => H2O + 4-nitrophenyl phosphate  (cytoplasm)
   Genes: A0A0A8L7B5_9SACH